Genome-scale model of Yarrowia lipolytica W29 (yhong075-sketch/iyali26_gem): Ubiquinone and other terpenoid-quinone biosynthesis
Organism: Yarrowia lipolytica
9 reactions and 5 genes.

1. nonaprenyl 4-hydroxybenzoate hydroxylase (R39)
   nonaprenyl 4-hydroxybenzoate + 0.5 oxygen → 3-nonaprenyl-4,5-dihydroxybenzoate + H+_p+1  (cytoplasm)

2. 4-hydroxybenzoate formation (R52), EC 3.1.2.23
   H2O + 4-hydroxybenzoyl-CoA + 4 H+_p+1 → coenzyme A + 4-hydroxybenzoate  (mitochondria)

3. 4-hydroxybenzoate nonaprenyltransferase (R407), EC 2.5.1.39
   4-hydroxybenzoate + nonaprenyl diphosphate → diphosphate + nonaprenyl 4-hydroxybenzoate  (mitochondria)
   Genes: YALI1_F08349g

4. SAM:3-nonaprenyl-4,5-dihydroxybenzoate O-methyltransferase (R715), EC 2.1.1.114
   S-adenosyl-L-methionine + 3-nonaprenyl-4,5-dihydroxybenzoate → S-adenosyl-L-homocysteine + 3-nonaprenyl-4-hydroxy-5-methoxybenzoate  (mitochondria)
   Genes: YALI1_B20835g

5. 3-nonaprenyl-4-hydroxy-5-methoxybenzoate decarboxylase (R40)
   H+_p+1 + 3-nonaprenyl-4-hydroxy-5-methoxybenzoate → carbon dioxide + 2-methoxy-6-(all-trans-nonaprenyl)phenol  (mitochondria)
   Genes: COBRAProtein29

6. 2-methoxy-6-(all-trans-nonaprenyl)phenol monooxygenase (R19)
   2-methoxy-6-(all-trans-nonaprenyl)phenol + oxygen → H2O + 2-nonaprenyl-6-methoxy-1,4-benzoquinone  (mitochondria)

7. 2-nonaprenyl-6-methoxy-1,4-benzoquinone methyltransferase (R18), EC 2.1.1.201
   2-nonaprenyl-6-methoxy-1,4-benzoquinone + S-adenosyl-L-methionine → 2-nonaprenyl-3-methyl-6-methoxy-1,4-benzoquinone + S-adenosyl-L-homocysteine  (mitochondria)
   Genes: YALI1_C25352g

8. 2-nonaprenyl-3-methyl-6-methoxy-1,4-benzoquinone hydroxylase (R695), EC 1.14.13.253
   NADH + 2-nonaprenyl-3-methyl-6-methoxy-1,4-benzoquinone + oxygen → H2O + NAD + 3-demethylubiquinone-9  (mitochondria)
   Genes: YALI1_E18269g

9. 3-demethylubiquinone-9 3-O-methyltransferase (R385), EC 2.1.1.64
   S-adenosyl-L-methionine + 3-demethylubiquinone-9 → ubiquinone-9 + S-adenosyl-L-homocysteine  (mitochondria)
   Genes: YALI1_B20835g